Path2Models BMID000000141816: Sulfur metabolism
Organism: Streptococcus suis (strain P1/7)
4 reactions and 6 genes.
The model assigns no subsystems; reactions are grouped by the KEGG pathway of their KEGG reaction, so a group may be only a fragment of its pathway. Arrows are two-way because the pipeline did not curate directions.

1. O3-acetyl-L-serine:hydrogen-sulfide 2-amino-2-carboxyethyltransferase, EC 2.5.1.47, 2.5.1.49, 2.5.1.65, 4.2.99.8
   acetate + L-cysteine zwitterion ⇌ O-acetyl-L-serine zwitterion + hydrogen sulfide  (intracellular)
   Genes: SSU0391 or MetaCyc_GJDS_432_MONOMER

2. acetyl-CoA:L-serine O-acetyltransferase, EC 2.3.1.30
   CoA + O-acetyl-L-serine zwitterion ⇌ acetyl-CoA(4-) + L-serine  (intracellular)
   Genes: SSU1720 or MetaCyc_GJDS_1770_MONOMER

3. O4-succinyl-L-homoserine:hydrogen sulfide S-(3-amino-3-carboxypropyl)transferase, EC 2.5.1.-, 2.5.1.48, 4.2.99.9
   O-succinyl-L-homoserinate(1-) + hydrogen sulfide ⇌ homocysteine zwitterion + succinate(2-)  (intracellular)
   Genes: SSU1376

4. Succinyl-CoA:L-homoserine O-succinyltransferase, EC 2.3.1.46
   CoA + O-succinyl-L-homoserinate(1-) ⇌ L-homoserine zwitterion + succinyl-CoA(5-)  (intracellular)
   Genes: SSU1138